Beta-alanine metabolism in Helicobacter pylori Hp H 24
Subsystem of AGORA2 Helicobacter pylori Hp H 24, a genome-scale metabolic model of Helicobacter pylori Hp H 24, version 2.01. It holds 3 reactions and 4 genes.
Reactions are grouped by the subsystem they have in other AGORA2 strains.

- 4-Aminobutanal + H2O + NAD+ => 4-Aminobutanoate + 2 H+ + NADH in the cytoplasm. Aminobutyraldehyde Dehydrogenase (EC 1.2.1.-, 1.2.1.19, 1.2.1.3), encoded by DV44_RS09230 or WP_000860875.1. Rhea 19108; KEGG R02549; MetaNetX MNXR95191.
- L-aspartate + H+ => beta-alanine + CO2 in the cytoplasm. Aspartate 1-Decarboxylase (EC 4.1.1.11, 4.1.1.15), encoded by 992039.3.228.peg. Rhea 19500; KEGG R00489; MetaNetX MNXR96077.
- Anserine + H2O <=> 3-Methylhistidine + beta-alanine in the cytoplasm. beta-Alanyl-N(pai)-methyl-L-histidine hydrolase, encoded by DV44_RS05325.

Genes: DV44_RS09230, WP_000860875.1, 992039.3.228.peg, DV44_RS05325